1496.5997.PATRIC.KEGGprot.bhi (csbl/cdifficile_diet_interactions): Arginine and proline metabolism
Organism: an organism or community that the file does not name
23 reactions and 46 genes.
The model file names no subsystems; reactions are grouped by the subsystem or pathway that their identifiers have in BiGG, VMH, KEGG or MetaCyc, so a group may be only a fragment of its pathway.
Identifiers like lagg:B0E33_10030 are KEGG genes, often of other species, which seem to stand in for this genome's matching genes.

1. 4-Guanidinobutanamide amidohydrolase, EC 3.5.1.4
   4-Guanidinobutanamide + H2O -> 4-Guanidinobutanoate + NH3  (cytosol)
   Genes: lagg:B0E33_10030 or fbt:D770_25305 or vei:Veis_0353

2. Creatinine iminohydrolase, EC 3.5.4.1, 3.5.4.21
   Creatinine + H2O + H+ <-> N-Methylhydantoin + NH3  (cytosol)
   Genes: loki:Lokiarch_40350

3. N-Methylimidazolidine-2,4-dione amidohydrolase (ATP-hydrolysing), EC 3.5.2.14
   2 H2O + ATP + N-Methylhydantoin -> N-Carbamoylsarcosine + ADP + Phosphate + 2 H+  (cytosol)
   Genes: erf:FIU90_14340

4. 5-Aminopentanoate:lipoate oxidoreductase (cyclizing), EC 1.21.4.1
   (R)-Lipoic acid + 5-Aminopentanoate <-> D-Proline + Dihydrolipoate  (cytosol)
   Genes: aft:BBF96_15365 or toc:Toce_1683 or btp:D805_1400 or cdf:CD630_32410 or cdf:CD630_04420 or toc:Toce_1679 or cdf:CD630_32440 or deu:DBW_0111 or ccha:ELD05_12230

5. rxn05124, EC 1.4.3.-, 1.4.3.M3
   gamma-L-Glutamylputrescine + H2O + O2 -> gamma-glutamyl-gamma-butyraldehyde + NH3 + H2O2  (cytosol)
   Genes: btt:HD73_0482 or bcoh:BC6307_06830

6. N4-Acetylaminobutanal:NAD+ oxidoreductase, EC 1.2.1.3
   N4-Acetylaminobutanal + H2O + NAD <-> 4-Acetamidobutanoate + NADH + 2 H+  (cytosol)
   Genes: cdf:CD630_22060

7. 4-Aminobutyraldehyde:NAD+ oxidoreductase, EC 1.2.1.3
   4-Aminobutanal + H2O + NADP <-> GABA + NADPH + 2 H+  (cytosol)
   Genes: cdf:CD630_22060

8. Atp:L-Arginine Nomega-Phosphotransferase, EC 2.7.3.3
   L-Arginine + ATP <-> Phosphoarginine + ADP + H+  (cytosol)
   Genes: nsa:Nitsa_0767

9. Agmatinase, EC 3.5.3.11
   Agmatine + H2O -> Urea + Putrescine  (cytosol)
   Genes: cdf:CD630_08910

10. Acetyl-Coa:Putrescine N-Acetyltransferase, EC 2.3.1.57
   Putrescine + Acetyl-CoA -> N-Acetylputrescine + CoA + H+  (cytosol)
   Genes: cdf:CD630_12120 or fno:Fnod_1206 or cad:Curi_c28520 or kpf:IX53_09135 or bmyc:DJ92_5606 or erd:G7062_03840

11. Urea-1-carboxylate amidohydrolase, EC 3.5.1.54
   Allophanate + H2O + 3 H+ -> 2 CO2 + 2 NH3  (cytosol)
   Genes: ndp:E2C04_14660 or rle:pRL100433

12. Creatinine amidohydrolase, EC 3.5.2.10
   Creatinine + H2O <-> Creatine  (cytosol)
   Genes: crs:FQB35_12790

13. L-erythro-4-Hydroxyglutamate:2-oxoglutarate aminotransferase, EC 2.6.1.1, 2.6.1.23
   (2S,4R)-2-amino-4-hydroxypentanedioate + 2-Oxoglutarate <-> (2R)-2-hydroxy-4-oxopentanedioate + L-Glutamate  (cytosol)
   Genes: cdf:CD630_01070 or cdf:CD630_13390 or pdc:CDIF630_03092

14. 2-N-acetyl-L-ornithine:L-glutamate N-acetyltransferase, EC 2.3.1.35
   N-Acetylornithine + L-Glutamate <-> Ornithine + N-Acetyl-L-glutamate  (cytosol)
   Genes: cdf:CD630_20330

15. L-Ornithine Ammonia-Lyase (Cyclizing; L-Proline-Forming), EC 4.3.1.12
   Ornithine -> L-Proline + NH3  (cytosol)
   Genes: cdf:CD630_05440

16. Proline Racemase, EC 5.1.1.4
   L-Proline -> D-Proline  (cytosol)
   Genes: cdf:CD630_32370 or apra:G3A50_21160

17. 1-pyrroline-5-carboxylate reductase, EC 1.5.1.2
   NADP + L-Proline <-> 1-Pyrroline-5-carboxylate + NADPH + 2 H+  (cytosol)
   Genes: tphg:FUT81_06700 or fpla:A4U99_07255 or cdf:CD630_14950 or cdf:CD630_32810

18. 1-pyrroline-5-carboxylate reductase, EC 1.5.1.2
   NAD + L-Proline <-> NADH + 2 H+ + 1-Pyrroline-5-carboxylate  (cytosol)
   Genes: tphg:FUT81_06700 or fpla:A4U99_07255 or cdf:CD630_14950 or cdf:CD630_32810

19. Ornithine Decarboxylase, EC 4.1.1.17
   Ornithine + H+ -> CO2 + Putrescine  (cytosol)
   Genes: nsh:GXM_10276

20. Carbamoyl-phosphate:L-ornithine carbamoyltransferase, EC 2.1.3.3
   Ornithine + Carbamoylphosphate -> Phosphate + H+ + Citrulline  (cytosol)
   Genes: csci:HDCHBGLK_00892 or cdf:CD630_20300

21. N-acetyl-L-citrulline amidohydrolase, EC 3.5.1.16
   N-Acetyl-L-citrulline + H2O <-> Acetate + Citrulline  (cytosol)
   Genes: cdc:CD196_0319

22. 2-N-acetyl-L-ornithine amidohydrolase, EC 3.5.1.14, 3.5.1.16
   H2O + N-Acetylornithine <-> Acetate + Ornithine  (cytosol)
   Genes: cdc:CD196_0319

23. Amino-Acid N-Acetyltransferase, EC 2.3.1.1
   Acetyl-CoA + L-Glutamate -> CoA + H+ + N-Acetyl-L-glutamate  (cytosol)
   Genes: cdf:CD630_20330 or dsy:DSY1415 or psyt:DSAG12_03930 or mfz:AOB57_009545